A KEGG organism pathway
Organism: Amycolatopsis sp. DSM 110486 (Prokaryotes > Bacteria > Actinomycetota > Amycolatopsis)
Projected from a reference pathway through KEGG orthologs, so not all of it need apply to this organism.
Only part of this genome's gene assignments is listed here.

Reactions
- Glycerol => sn-Glycerol 3-phosphate. ATP + Glycerol <=> ADP + sn-Glycerol 3-phosphate (R00847, EC 2.7.1.30). Catalysed by glycerol kinase: glpK (K1T34_23175).
- Digalactosyl-diacylglycerol => 1,2-Diacyl-3-beta-D-galactosyl-sn-glycerol. Digalactosyl-diacylglycerol + H2O <=> 1,2-Diacyl-3-beta-D-galactosyl-sn-glycerol + D-Galactose (R04470, EC 3.2.1.22). Catalysed by alpha-galactosidase: K1T34_16460, K1T34_25110.
- Glycerone => Glycerone phosphate. Phosphoenolpyruvate + Glycerone <=> Pyruvate + Glycerone phosphate (R01012, EC 2.7.1.121). Catalysed by phosphoenolpyruvate---glycerone phosphotransferase subunit DhaK: dhaK (K1T34_08785); phosphoenolpyruvate---glycerone phosphotransferase subunit DhaL: dhaL (K1T34_08780); phosphoenolpyruvate---glycerone phosphotransferase subunit DhaM: dhaM (K1T34_08775).
- D-Glyceraldehyde <=> D-Glycerate. D-Glyceraldehyde + NAD+ + H2O <=> D-Glycerate + NADH + H+ (R01752, EC 1.2.1.3). Catalysed by aldehyde dehydrogenase (NAD+): K1T34_16330, K1T34_22910, K1T34_25605, K1T34_38145.

The pathway described above: Glycerolipid metabolism - Amycolatopsis sp. DSM 110486
KEGG pathway amyd00561
Class: Metabolism > Lipid metabolism
